One subsystem of blankName (QuantitativeBiology/ai-hackathon-humangem), a genome-scale metabolic model of Homo sapiens: 45 reactions and 43 genes.

1. MAR07200, EC 2.4.2.26
   [protein]-L-serine + UDP-xylose => H+ + UDP + Xyl-L-Ser-[protein]  (endoplasmic reticulum)
   Genes: XYLT2 or XYLT1

2. MAR07202, EC 2.4.1.133
   UDP-galactose + Xyl-L-Ser-[protein] => Gal-Xyl-L-Ser-[protein] + H+ + UDP  (Golgi apparatus)
   Genes: B4GALT7

3. MAR07203, EC 2.4.1.134
   Gal-Xyl-L-Ser-[protein] + UDP-galactose => Gal2-Xyl-L-Ser-[protein] + H+ + UDP  (Golgi apparatus)
   Genes: B3GALT6

4. MAR07205, EC 2.4.1.135
   Gal2-Xyl-L-Ser-[protein] + UDP-glucuronate => 3-beta-D-glucuronosyl-3-beta-D-galactosyl-4-beta-D-galactosyl-O-beta-D-xylosylprotein + H+ + UDP  (Golgi apparatus)
   Genes: B3GAT1 or B3GAT2 or B3GAT3

5. MAR07206, EC 2.4.1.174
   3-beta-D-glucuronosyl-3-beta-D-galactosyl-4-beta-D-galactosyl-O-beta-D-xylosylprotein + UDP-N-acetyl-D-galactosamine => chondroitin sulfate precursor (GalNAc-GlcA-(Gal)2-Xyl-L-Ser (protein)) + H+ + UDP  (Golgi apparatus)
   Genes: CSGALNACT1 or CSGALNACT2

6. MAR07491, EC 2.8.2.5, 2.8.2.35
   chondroitin sulfate precursor (GalNAc-GlcA-(Gal)2-Xyl-L-Ser (protein)) + 2 PAPS => chondroitin sulfate A (GalNAc4S-GlcA), B (IdoA2S-GalNAc4S), and E (GalNAc4,6diS-GlcA), precursor 1 + 2 H+ + 2 PAP  (Golgi apparatus)
   Genes: CHST12 or CHST14 or CHST11 or CHST13

7. MAR07492, EC 2.8.2.17
   chondroitin sulfate A (GalNAc4S-GlcA), B (IdoA2S-GalNAc4S), and E (GalNAc4,6diS-GlcA), precursor 1 + 2 PAPS => chondroitin sulfate E (GalNAc4,6diS-GlcA), precursor 2 + 2 H+ + 2 PAP  (Golgi apparatus)
   Genes: CHST7

8. MAR07493, EC 2.4.1.175, 2.4.1.226
   chondroitin sulfate E (GalNAc4,6diS-GlcA), precursor 2 + UDP-glucuronate => chondroitin sulfate E (GalNAc4,6diS-GlcA), precursor 3 + H+ + UDP  (Golgi apparatus)
   Genes: CHPF2 or CHPF or CHSY1 or CHSY3

9. MAR07494, EC 2.4.1.226
   chondroitin sulfate E (GalNAc4,6diS-GlcA), precursor 3 + UDP-N-acetylglucosamine => chondroitin sulfate E (GalNAc4,6diS-GlcA), precursor 4 + H+ + UDP  (Golgi apparatus)
   Genes: CHPF or CHSY1 or CSGALNACT1 or CSGALNACT2 or CHSY3

10. MAR07551
   chondroitin sulfate E (GalNAc4,6diS-GlcA), precursor 4 + PAPS => chondroitin sulfate E (GalNAc4,6diS-GlcA), precursor 5a + H+ + PAP  (Golgi apparatus)
   Genes: CHST12 or CHST14 or CHST11 or CHST13

11. MAR07553, EC 2.8.2.17
   chondroitin sulfate E (GalNAc4,6diS-GlcA), precursor 5a + PAPS => chondroitin sulfate E (GalNAc4,6diS-GlcA) proteoglycan + H+ + PAP  (Golgi apparatus)
   Genes: CHST7

12. MAR07552, EC 2.8.2.17, 2.8.2.33
   chondroitin sulfate E (GalNAc4,6diS-GlcA), precursor 4 + PAPS => chondroitin sulfate E (GalNAc4,6diS-GlcA), precursor 5b + H+ + PAP  (Golgi apparatus)
   Genes: CHST3 or CHST7 or CHST15

13. MAR07554
   chondroitin sulfate E (GalNAc4,6diS-GlcA), precursor 5b + PAPS => chondroitin sulfate E (GalNAc4,6diS-GlcA) proteoglycan + H+ + PAP  (Golgi apparatus)
   Evidence: PMID 10956661

14. MAR07495, EC 2.4.1.175, 2.4.1.226
   chondroitin sulfate A (GalNAc4S-GlcA), B (IdoA2S-GalNAc4S), and E (GalNAc4,6diS-GlcA), precursor 1 + UDP-glucuronate => chondroitin sulfate A (GalNAc4S-GlcA) and B (IdoA2S-GalNAc4S), precursor 2 + H+ + UDP  (Golgi apparatus)
   Genes: CHPF2 or CHPF or CHSY1 or CHSY3

15. MAR07496, EC 2.4.1.226
   chondroitin sulfate A (GalNAc4S-GlcA) and B (IdoA2S-GalNAc4S), precursor 2 + UDP-N-acetylglucosamine => chondroitin sulfate A (GalNAc4S-GlcA) and B (IdoA2S-GalNAc4S), precursor 3 + H+ + UDP  (Golgi apparatus)
   Genes: CHPF or CHSY1 or CSGALNACT1 or CSGALNACT2 or CHSY3

16. MAR07497
   chondroitin sulfate A (GalNAc4S-GlcA) and B (IdoA2S-GalNAc4S), precursor 3 => chondroitin sulfate B (IdoA2S-GalNAc4S), precursor 4  (Golgi apparatus)

17. MAR07509, EC 2.8.2.5, 2.8.2.35
   chondroitin sulfate B (IdoA2S-GalNAc4S), precursor 4 + PAPS => chondroitin sulfate B (IdoA2S-GalNAc4s), precursor 5 + H+ + PAP  (Golgi apparatus)
   Genes: CHST12 or CHST14 or CHST11 or CHST13

18. MAR07510, EC 5.1.3.19, 2.8.2.-
   chondroitin sulfate B (IdoA2S-GalNAc4s), precursor 5 + PAPS => chondroitin sulfate B - dermatan sulfate (IdoA2S-GalNAc4S) proteoglycan + H+ + PAP  (Golgi apparatus)
   Genes: DSE or UST

19. MAR07498
   chondroitin sulfate A (GalNAc4S-GlcA) and B (IdoA2S-GalNAc4S), precursor 3 + PAPS => chondroitin sulfate A (GalNAc4S-GlcA) proteoglycan + H+ + PAP  (Golgi apparatus)
   Genes: CHST12 or CHST14 or CHST11 or CHST13

20. MAR07519, EC 2.8.2.17, 2.8.2.33
   chondroitin sulfate precursor (GalNAc-GlcA-(Gal)2-Xyl-L-Ser (protein)) + 2 PAPS => chondroitin sulfate C (GalNAc6S-GlcA) and D (GlcNAc6S-GlcA2S), precursor 1 + 2 H+ + 2 PAP  (Golgi apparatus)
   Genes: CHST3 or CHST7 or CHST15

21. MAR07490
   chondroitin sulfate C (GalNAc6S-GlcA) and D (GlcNAc6S-GlcA2S), precursor 1 + 2 PAPS => chondroitin sulfate E (GalNAc4,6diS-GlcA), precursor 2 + 2 H+ + 2 PAP  (Golgi apparatus)

22. MAR07520, EC 2.4.1.175, 2.4.1.226
   chondroitin sulfate C (GalNAc6S-GlcA) and D (GlcNAc6S-GlcA2S), precursor 1 + UDP-glucuronate => chondroitin sulfate C (GalNAc6S-GlcA), precursor 2 + H+ + UDP  (Golgi apparatus)
   Genes: CHPF2 or CHPF or CHSY1 or CHSY3

23. MAR07521, EC 2.4.1.226
   chondroitin sulfate C (GalNAc6S-GlcA), precursor 2 + UDP-N-acetylglucosamine => chondroitin sulfate C (GalNAc6S-GlcA), precursor 3 + H+ + UDP  (Golgi apparatus)
   Genes: CHPF or CHSY1 or CSGALNACT1 or CSGALNACT2 or CHSY3

24. MAR07522, EC 2.8.2.17, 2.8.2.33
   chondroitin sulfate C (GalNAc6S-GlcA), precursor 3 + PAPS => chondroitin sulfate C (GalNAc6S-GlcA) proteoglycan + H+ + PAP  (Golgi apparatus)
   Genes: CHST3 or CHST7 or CHST15

25. MAR07534, EC 2.8.2.-
   chondroitin sulfate C (GalNAc6S-GlcA) and D (GlcNAc6S-GlcA2S), precursor 1 + PAPS => chondroitin sulfate D (GlcNAc6S-GlcA2S) precursor 2 + H+ + PAP  (Golgi apparatus)
   Genes: UST

26. MAR07535, EC 2.4.1.175, 2.4.1.226
   chondroitin sulfate D (GlcNAc6S-GlcA2S) precursor 2 + UDP-glucuronate => chondroitin sulfate D (GlcNAc6S-GlcA2S), precursor 3 + H+ + UDP  (Golgi apparatus)
   Genes: CHPF2 or CHPF or CHSY1 or CHSY3

27. MAR07536, EC 2.4.1.226
   chondroitin sulfate D (GlcNAc6S-GlcA2S), precursor 3 + UDP-N-acetylglucosamine => chondroitin sulfate D (GlcNAc6S-GlcA2S), precursor 4 + H+ + UDP  (Golgi apparatus)
   Genes: CHPF or CHSY1 or CSGALNACT1 or CSGALNACT2 or CHSY3

28. MAR07537, EC 2.8.2.17, 2.8.2.33
   chondroitin sulfate D (GlcNAc6S-GlcA2S), precursor 4 + PAPS => chondroitin sulfate D (GlcNAc6S-GlcA2S), precursor 5 + H+ + PAP  (Golgi apparatus)
   Genes: CHST3 or CHST7 or CHST15

29. MAR07538, EC 2.8.2.-
   chondroitin sulfate D (GlcNAc6S-GlcA2S), precursor 5 + PAPS => chondroitin sulfate D (GlcNAc6S-GlcA2S) proteoglycan + H+ + PAP  (Golgi apparatus)
   Genes: UST

30. MAR07207, EC 2.4.1.223
   3-beta-D-glucuronosyl-3-beta-D-galactosyl-4-beta-D-galactosyl-O-beta-D-xylosylprotein + UDP-N-acetylglucosamine => H+ + heparan sulfate, precursor 1 + UDP  (Golgi apparatus)
   Genes: EXTL3 or EXTL2

31. MAR07208, EC 2.4.1.224, 2.4.1.225
   heparan sulfate, precursor 1 + UDP-glucuronate => H+ + heparan sulfate, precursor 2 + UDP  (Golgi apparatus)
   Genes: EXT2 and EXT1

32. MAR07209, EC 2.4.1.223, 2.4.1.224, 2.4.1.225
   heparan sulfate, precursor 2 + UDP-N-acetylglucosamine => H+ + heparan sulfate, precursor 3 + UDP  (Golgi apparatus)
   Genes: (EXT2 and EXT1) or EXTL3 or EXTL1

33. MAR07210, EC 2.4.1.224, 2.4.1.225
   heparan sulfate, precursor 3 + UDP-glucuronate => H+ + heparan sulfate, precursor 4 + UDP  (Golgi apparatus)
   Genes: EXT2 and EXT1

34. MAR07211, EC 2.4.1.223, 2.4.1.224, 2.4.1.225
   heparan sulfate, precursor 4 + UDP-N-acetylglucosamine => H+ + heparan sulfate, precursor 5 + UDP  (Golgi apparatus)
   Genes: (EXT2 and EXT1) or EXTL3 or EXTL1

35. MAR07212, EC 2.4.1.224, 2.4.1.225
   heparan sulfate, precursor 5 + UDP-glucuronate => H+ + heparan sulfate, precursor 6 + UDP  (Golgi apparatus)
   Genes: EXT2 and EXT1

36. MAR07213, EC 2.4.1.223, 2.4.1.224, 2.4.1.225
   heparan sulfate, precursor 6 + UDP-N-acetylglucosamine => H+ + heparan sulfate, precursor 7 + UDP  (Golgi apparatus)
   Genes: (EXT2 and EXT1) or EXTL3 or EXTL1

37. MAR07214, EC 2.4.1.224, 2.4.1.225
   heparan sulfate, precursor 7 + UDP-glucuronate => H+ + heparan sulfate, precursor 8 + UDP  (Golgi apparatus)
   Genes: EXT2 and EXT1

38. MAR07215, EC 2.4.1.223, 2.4.1.224, 2.4.1.225
   heparan sulfate, precursor 8 + UDP-N-acetylglucosamine => H+ + heparan sulfate, precursor 9 + UDP  (Golgi apparatus)
   Genes: (EXT2 and EXT1) or EXTL3 or EXTL1

39. MAR07216, EC 2.8.2.8
   4 H2O + heparan sulfate, precursor 9 + 4 PAPS => 4 acetate + 4 H+ + heparan sulfate, precursor 10 + 4 PAP  (Golgi apparatus)
   Genes: NDST1 or NDST4 or NDST3 or NDST2

40. heparosan-N-sulfate-D-glucuronate glucurono-5-epimerase, EC 5.1.3.17
   heparan sulfate, precursor 10 => heparan sulfate, precursor 11  (Golgi apparatus)
   Genes: GLCE

41. MAR07218, EC 2.8.2.-
   heparan sulfate, precursor 11 + 2 PAPS => 2 H+ + heparan sulfate, precursor 12 + 2 PAP  (Golgi apparatus)
   Genes: HS2ST1

42. MAR07219, EC 2.8.2.-
   heparan sulfate, precursor 12 + 3 PAPS => 3 H+ + heparan sulfate, precursor 13 + 3 PAP  (Golgi apparatus)
   Genes: HS6ST1 or HS6ST2 or HS6ST3

43. MAR07220, EC 2.8.2.23
   heparan sulfate, precursor 13 + PAPS => H+ + heparan sulfate, precursor 14 + PAP  (Golgi apparatus)
   Genes: HS3ST1 or HS3ST4 or HS3ST5

44. MAR07221, EC 2.8.2.23, 2.8.2.29
   heparan sulfate, precursor 14 + PAPS => H+ + heparan sulfate, precursor 15 + PAP  (Golgi apparatus)
   Genes: HS3ST2 or HS3ST4 or HS3ST5

45. MAR07222, EC 2.8.2.23, 2.8.2.30
   heparan sulfate, precursor 15 + PAPS => H+ + heparan sulfate proteoglycan + PAP  (Golgi apparatus)
   Genes: HS3ST1 or HS3ST3B1 or HS3ST3A1 or HS3ST6 or HS3ST4 or HS3ST5

Subsystem: Chondroitin / heparan sulfate biosynthesis